Alanine, aspartate and glutamate metabolism in an organism or community that the file does not name
Subsystem of bin15_IDBA_re-assembly_contigs.fa_assembly.RAST.mdl (vicru93/Community-scale-metabolic-modelling-in-AD), a genome-scale metabolic model of an organism or community that the file does not name. It holds 14 reactions and 27 genes.
The model file names no subsystems; reactions are grouped by the subsystem or pathway that their identifiers have in BiGG, VMH, KEGG or MetaCyc, so a group may be only a fragment of its pathway.

1. Carbon-dioxide:ammonia ligase (ADP-forming,carbamate-phosphorylating) (rxn00113_c0), EC 6.3.4.16
   H2O + 2 ATP + CO2 + NH3 → 2 ADP + Phosphate + 3 H+ + Carbamoylphosphate  (cytosol)
   Genes: bin15_IDBA_re-assembly_contigs.fa_assembly.RAST.CDS.386 and bin15_IDBA_re-assembly_contigs.fa_assembly.RAST.CDS.386_mRNA

2. L-Alanine:NAD+ oxidoreductase (deaminating) (rxn00278_c0), EC 1.4.1.1
   H2O + NAD + L-Alanine ⇌ NADH + NH3 + Pyruvate + H+  (cytosol)
   Genes: bin15_IDBA_re-assembly_contigs.fa_assembly.RAST.CDS.924_mRNA and bin15_IDBA_re-assembly_contigs.fa_assembly.RAST.CDS.924

3. L-Alanine:2-oxoglutarate aminotransferase (rxn00191_c0), EC 2.6.1.2
   2-Oxoglutarate + L-Alanine ⇌ Pyruvate + L-Glutamate  (cytosol)
   Genes: bin15_IDBA_re-assembly_contigs.fa_assembly.RAST.CDS.543_mRNA and bin15_IDBA_re-assembly_contigs.fa_assembly.RAST.CDS.543

4. 4-Aminobutanoate:2-oxoglutarate aminotransferase (rxn01204_c0), EC 2.6.1.19
   2-Oxoglutarate + GABA ⇌ L-Glutamate + 4-Oxobutanoate  (cytosol)
   Genes: bin15_IDBA_re-assembly_contigs.fa_assembly.RAST.CDS.204_mRNA and bin15_IDBA_re-assembly_contigs.fa_assembly.RAST.CDS.204

5. L-Glutamate:ammonia ligase (ADP-forming) (rxn00187_c0), EC 6.3.1.2
   ATP + NH3 + L-Glutamate → ADP + Phosphate + L-Glutamine + H+  (cytosol)
   Genes: (bin15_IDBA_re-assembly_contigs.fa_assembly.RAST.CDS.85_mRNA and bin15_IDBA_re-assembly_contigs.fa_assembly.RAST.CDS.85) or (bin15_IDBA_re-assembly_contigs.fa_assembly.RAST.CDS.1068_mRNA and bin15_IDBA_re-assembly_contigs.fa_assembly.RAST.CDS.1068)

6. L-Glutamine amidohydrolase (rxn00189_c0), EC 6.3.5.4, 6.3.5.5, 3.5.1.38, 3.5.1.2
   H2O + L-Glutamine → NH3 + L-Glutamate  (cytosol)
   Genes: bin15_IDBA_re-assembly_contigs.fa_assembly.RAST.CDS.1330_mRNA and bin15_IDBA_re-assembly_contigs.fa_assembly.RAST.CDS.1262_mRNA and bin15_IDBA_re-assembly_contigs.fa_assembly.RAST.CDS.1262 and bin15_IDBA_re-assembly_contigs.fa_assembly.RAST.CDS.1330

7. L-Glutamate:NADP+ oxidoreductase (deaminating) (rxn00184_c0), EC 1.4.1.4, 1.4.1.3
   H2O + NADP + L-Glutamate ⇌ NADPH + NH3 + 2-Oxoglutarate + H+  (cytosol)
   Genes: (bin15_IDBA_re-assembly_contigs.fa_assembly.RAST.CDS.1078 and bin15_IDBA_re-assembly_contigs.fa_assembly.RAST.CDS.1078_mRNA) or (bin15_IDBA_re-assembly_contigs.fa_assembly.RAST.CDS.209 and bin15_IDBA_re-assembly_contigs.fa_assembly.RAST.CDS.209_mRNA)

8. L-Aspartate:2-oxoglutarate aminotransferase (rxn00260_c0), EC 2.6.1.1
   2-Oxoglutarate + L-Aspartate ⇌ L-Glutamate + Oxaloacetate  (cytosol)
   Genes: (bin15_IDBA_re-assembly_contigs.fa_assembly.RAST.CDS.88 and bin15_IDBA_re-assembly_contigs.fa_assembly.RAST.CDS.1196) or (bin15_IDBA_re-assembly_contigs.fa_assembly.RAST.CDS.88 and bin15_IDBA_re-assembly_contigs.fa_assembly.RAST.CDS.1196)

9. L-Glutamate:NADP+ oxidoreductase (transaminating) (rxn00085_c0), EC 1.4.1.13
   NADP + 2 L-Glutamate ⇌ NADPH + 2-Oxoglutarate + L-Glutamine + H+  (cytosol)
   Genes: bin15_IDBA_re-assembly_contigs.fa_assembly.RAST.CDS.209 and bin15_IDBA_re-assembly_contigs.fa_assembly.RAST.CDS.209_mRNA

10. L-glutamine:D-fructose-6-phosphate isomerase (deaminating) (rxn00555_c0), EC 2.6.1.16
   L-Glutamine + D-fructose-6-phosphate → D-Glucosamine phosphate + L-Glutamate  (cytosol)

11. Succinate-semialdehyde:NAD+ oxidoreductase (rxn00508_c0), EC 1.2.1.16, 1.2.1.24
   H2O + NAD + 4-Oxobutanoate → NADH + Succinate + 2 H+  (cytosol)
   Genes: bin15_IDBA_re-assembly_contigs.fa_assembly.RAST.CDS.789

12. L-Citrulline:L-aspartate ligase (AMP-forming) (rxn01434_c0), EC 6.3.4.5
   ATP + L-Aspartate + Citrulline → PPi + AMP + 2 H+ + L-Argininosuccinate  (cytosol)
   Genes: bin15_IDBA_re-assembly_contigs.fa_assembly.RAST.CDS.398_mRNA and bin15_IDBA_re-assembly_contigs.fa_assembly.RAST.CDS.398

13. 2-(Nomega-L-arginino)succinate arginine-lyase (fumarate-forming) (rxn00802_c0), EC 4.3.2.1
   L-Argininosuccinate ⇌ L-Arginine + Fumarate  (cytosol)
   Genes: bin15_IDBA_re-assembly_contigs.fa_assembly.RAST.CDS.294 and bin15_IDBA_re-assembly_contigs.fa_assembly.RAST.CDS.294_mRNA

14. L-Aspartate:ammonia ligase (AMP-forming) (rxn00340_c0), EC 6.3.5.4, 6.3.1.1
   ATP + NH3 + L-Aspartate → PPi + AMP + 2 H+ + L-Asparagine  (cytosol)